One subsystem of Model Exported from COBRA Toolbox (emilpaulitz/PCM), a genome-scale metabolic model of Arabidopsis thaliana: 3 reactions and 1 gene.

reaction | equation | compartment | EC | gene rule | PMID
L-Leucine:2-oxoglutarate aminotransferase | alpha-Ketoglutarate, 2-Oxoglutarate + L-Leucine <-> Glutamate + 4-Methyl-2-oxopentanoate | chloroplast | 2.6.1.42 | Lj2g3v1983990.1 | -
L-Valine:2-oxoglutarate aminotransferase | alpha-Ketoglutarate, 2-Oxoglutarate + L-Valine <-> Glutamate + 3-Methyl-2-oxobutanoate | chloroplast | 2.6.1.42 | Lj2g3v1983990.1 | -
L-Isoleucine:2-oxoglutarate aminotransferase | alpha-Ketoglutarate, 2-Oxoglutarate + H+, proton + L-Isoleucine <-> Glutamate + (S)-3-Methyl-2-oxopentanoic acid | chloroplast | 2.6.1.42 | Lj2g3v1983990.1 | -

Subsystem: Valine, leucine and isoleucine degradation